Organism: Rattus norvegicus
Category: Metabolic

Summary:
A triglyceride (TG, triacylglycerol, TAG, or triacylglyceride) is an ester derived from glycerol and three fatty acids. Triglycerides are the main constituents of body fat in humans and other animals, as well as vegetable fat. They are also present in the blood to enable the bidirectional transference of adipose fat and blood glucose from the liver, and are a major component of human skin oils (Wikipedia). De novo biosynthesis of triglycerides is also known as the phosphatidic acid pathway, and it is mainly associated with the liver and adipose tissue. All membrane-localized enzymes are coloured dark green in the image. First, dihydroxyacetone phosphate (or glycerone phosphate) from glycolysis is used by the cytosolic enzyme glycerol-3-phosphate dehydrogenase [NAD(+)] to synthesize sn-glycerol 3-phosphate. Second, the mitochondrial outer membrane enzyme glycerol-3-phosphate acyltransferase esterifies an acyl-group to the sn-1 position of sn-glycerol 3-phosphate to form 1-acyl-sn-glycerol 3-phosphate (lysophosphatidic acid or LPA). The next three steps are localized to the endoplasmic reticulum membrane. The enzyme 1-acyl-sn-glycerol-3-phosphate acyltransferase converts LPA into phosphatidic acid (1,2-diacyl-sn-glycerol 3-phosphate) by esterifying an acyl-group to the sn-2 position of the glycerol backbone. Next, magnesium-dependent phosphatidate phosphatase catalyzes the conversion of phosphatidic acid into diacylglycerol. Last, the enzyme diacylglycerol O-acyltransferase synthesizes triacylglycerol from diacylglycerol and a fatty acyl-CoA.

Proteins:
Glycerol-3-phosphate dehydrogenase [NAD(+)] (Gpd1l, D3ZAP9); Glycerol-3-phosphate acyltransferase 2, mitochondrial (Gpat2, D3ZI76); 1-acylglycerol-3-phosphate O-acyltransferase 1; Lipin 2; Diacylglycerol O-acyltransferase 1 (Dgat1, Q9ERM3)

Metabolites:
Coenzyme A; DG(i-24:0/i-12:0/0:0); Dihydroxyacetone phosphate; Glycerol 3-phosphate; Hydrogen Ion; Isododecanoyl-CoA; Isoheptadecanoyl-CoA; Isotetracosanoyl-CoA; LPA(i-24:0/0:0); NAD; NADH; PA(i-24:0/i-12:0); Phosphate; TG(i-24:0/i-12:0/i-17:0); Water

Reactions:
1. NADH + Dihydroxyacetone phosphate + Hydrogen Ion => NAD + Glycerol 3-phosphate; enzyme: Glycerol-3-phosphate dehydrogenase [NAD(+)], cytoplasmic (Gpd1l)
2. Isotetracosanoyl-CoA + Glycerol 3-phosphate => Coenzyme A + LPA(i-24:0/0:0); enzyme: Glycerol-3-phosphate acyltransferase 2, mitochondrial (Gpat2)
3. Transport: LPA(i-24:0/0:0) [Mitochondrial Outer Membrane] => LPA(i-24:0/0:0) [Endoplasmic Reticulum Membrane]
4. Isododecanoyl-CoA + LPA(i-24:0/0:0) => Coenzyme A + PA(i-24:0/i-12:0); enzyme: 1-acylglycerol-3-phosphate O-acyltransferase 1
5. Water + PA(i-24:0/i-12:0) => Phosphate + DG(i-24:0/i-12:0/0:0); enzyme: Lipin 2
6. Isoheptadecanoyl-CoA + DG(i-24:0/i-12:0/0:0) => Coenzyme A + TG(i-24:0/i-12:0/i-17:0); enzyme: Diacylglycerol O-acyltransferase (Dgat1)

Linked pathways:
Glycolysis via Dihydroxyacetone phosphate

Pathway: De Novo Triacylglycerol Biosynthesis TG(i-24:0/i-12:0/i-17:0) (SMP0108128, PW109169)